Fatty acid synthesis in an organism or community that the file does not name
Subsystem of SRR9275192.asm1 (Gibbons-Lab/2021_microbiome_course_data), a genome-scale metabolic model of an organism or community that the file does not name. It holds 4 reactions and 1 gene.
The model file names no subsystems; reactions are grouped by the subsystem or pathway that their identifiers have in BiGG, VMH, KEGG or MetaCyc, so a group may be only a fragment of its pathway.

reaction | equation | compartment | EC | gene rule | PMID
FASC141ACP: Fatty acid biosynthesis (n-C14:1) | Dodecanoyl-ACP (n-C12:0ACP) + 2 H+ + Malonyl-[acyl-carrier protein] + NADPH -> Acyl carrier protein + CO2 + H2O + NADP+ + Cis-tetradec-7-enoyl-[acyl-carrier protein] (n-C14:1) | cytosol | - | - | -
KAS13: B-ketoacyl synthetase (octadecanoate) | Acetyl-CoA + 23 H+ + 8 Malonyl CoA + 16 NADPH -> 8 CO2 + 9 CoA + 7 H2O + 16 NADP+ + Octadecanoate (n-C18:0) | cytosol | 2.3.1.41 | k141_56_41 | -
KAS17: B-ketoacyl synthetase (n-C18:1) | Acetyl-CoA + 22 H+ + 8 Malonyl CoA + 15 NADPH -> 8 CO2 + 9 CoA + 7 H2O + 15 NADP+ + Octadecenoate (n-C18:1) | cytosol | - | k141_56_41 | -
KAS7: B-ketoacyl synthetase (n-C16:1) | Acetyl-CoA + 19 H+ + 7 Malonyl CoA + 13 NADPH -> 7 CO2 + 8 CoA + 6 H2O + Hexadecenoate (n-C16:1) + 13 NADP+ | cytosol | - | k141_56_41 | -